Arginine Biosynthesis extended|Arginine Biosynthesis in an organism or community that the file does not name
Subsystem of TBhypo3463Balanced (celawson87/reverseEcology), a genome-scale metabolic model of an organism or community that the file does not name. It holds 5 reactions and 5 genes.

1. L-Citrulline:L-aspartate ligase (AMP-forming), EC 6.3.4.5
   ATP + L-Aspartate + Citrulline ⇌ PPi + L-Argininosuccinate + AMP  (cytoplasm)
   Genes: kb|g.234903.CDS.20

2. N-(L-Argininosuccinate) arginie-lyase, EC 4.3.2.1
   L-Argininosuccinate ⇌ Fumarate + L-Arginine  (cytoplasm)
   Genes: kb|g.234903.CDS.1093

3. Acetyl-CoA:L-glutamate N-acetyltransferase, EC 2.3.1.1
   Acetyl-CoA + L-Glutamate → CoA + H+ + N-Acetyl-L-glutamate  (cytoplasm)
   Genes: kb|g.234903.CDS.227

4. ATP:N-acetyl-L-glutamate 5-phosphotransferase, EC 2.7.2.8
   ATP + H+ + N-Acetyl-L-glutamate ⇌ ADP + n-acetylglutamyl-phosphate  (cytoplasm)
   Genes: kb|g.234903.CDS.1090

5. N-Acetyl-L-glutamate-5-semialdehyde:NADP+ 5-oxidoreductase, EC 1.2.1.38
   NADP + Phosphate + 2-Acetamido-5-oxopentanoate → NADPH + n-acetylglutamyl-phosphate  (cytoplasm)
   Genes: kb|g.234903.CDS.1089